Glycolysis / Gluconeogenesis in Staphylococcus aureus subsp. aureus ST772-MRSA-V
Subsystem of 1343064.4 (emmamglass/PATHGENN), a genome-scale metabolic model of Staphylococcus aureus subsp. aureus ST772-MRSA-V. It holds 31 reactions and 54 genes.
The model file names no subsystems; reactions are grouped by the subsystem or pathway that their identifiers have in BiGG, VMH, KEGG or MetaCyc, so a group may be only a fragment of its pathway.
Identifiers like sac:SACOL1457 are KEGG genes, often of other species, which seem to stand in for this genome's matching genes.

1. Protein-N(pai)-phosphohistidine:sugar N(pai)-phosphotransferase, EC 2.7.1.69
   Protein N-pros-phosphohistidine + ALPHA-D-GLUCOSE <=> Protein histidine + 6-O-phosphonato-alpha-D-glucopyranose  (cytosol)
   Genes: sac:SACOL1457 or vhl:BME96_14850 or sam:MW0218 or sau:SA0183 or saut:SAI1T1_2018900

2. Protein-N(pai)-phosphohistidine:sugar N(pai)-phosphotransferase, EC 2.7.1.69
   Salicin + Protein N-pros-phosphohistidine <=> Salicin-6P + Protein histidine  (cytosol)
   Genes: sac:SACOL1457 or vhl:BME96_14850

3. Salicin 6-phosphate glucohydrolase, EC 3.2.1.86
   Salicin-6P + H2O <=> Saligenin + beta-D-Glucose 6-phosphate  (cytosol)
   Genes: sac:SACOL0251

4. Glucose-6-Phosphate Isomerase, EC 5.1.3.15, 5.3.1.9
   D-glucose-6-phosphate <=> beta-D-Glucose 6-phosphate  (cytosol)
   Genes: eio:H9L01_02140 or sau:SA0823

5. Glucose-6-Phosphate Isomerase, EC 5.3.1.9
   beta-D-Glucose 6-phosphate <=> D-fructose-6-phosphate  (cytosol)
   Genes: eio:H9L01_02140 or sau:SA0823

6. Glucokinase, EC 2.7.1.1, 2.7.1.2
   ATP + beta-D-Glucose <=> ADP + H+ + beta-D-Glucose 6-phosphate  (cytosol)
   Genes: mtim:DIR46_18455 or mnr:ACZ75_24340 or bkw:BkAM31D_08240 or sam:MW1499 or hee:hmeg3_19115 or para:BTO02_05230

7. Arbutin 6-phosphate glucohydrolase, EC 3.2.1.86
   Arbutin-6P + H2O <=> Quinol + beta-D-Glucose 6-phosphate  (cytosol)
   Genes: sac:SACOL0251

8. Protein-N(pai)-phosphohistidine:sugar N(pai)-phosphotransferase, EC 2.7.1.69
   Ursin + Protein N-pros-phosphohistidine <=> Arbutin-6P + Protein histidine  (cytosol)
   Genes: sac:SACOL1457 or vhl:BME96_14850

9. RXN-6182, EC 5.3.1.9
   6-O-phosphonato-alpha-D-glucopyranose <=> 6-O-phosphonato-beta-D-fructofuranose  (cytosol)
   Genes: eio:H9L01_02140 or sau:SA0823

10. D-fructose 1,6-diphosphatase, EC 3.1.3.11
   1,6-di-O-phosphonato-beta-D-fructofuranose + H2O <=> Phosphate + 6-O-phosphonato-beta-D-fructofuranose  (cytosol)
   Genes: sau:SA2304

11. 6-phosphofructokinase, EC 2.7.1.11
   ATP + 6-O-phosphonato-beta-D-fructofuranose <=> ADP + H+ + 1,6-di-O-phosphonato-beta-D-fructofuranose  (cytosol)
   Genes: sah:SaurJH1_1789

12. 1,6-Diphosphofructose aldolase, EC 4.1.2.13
   1,6-di-O-phosphonato-beta-D-fructofuranose <=> Glycerone-phosphate + Glyceraldehyde3-phosphate  (cytosol)
   Genes: sau:SA2399 or sau:SA1927

13. Triosephosphate Isomerase, EC 5.3.1.1
   Glyceraldehyde3-phosphate <=> Glycerone-phosphate  (cytosol)
   Genes: sau:SA0729

14. 3-phosphoglyceraldehyde dehydrogenase, EC 1.2.1.12, 1.2.1.59
   NAD + Glyceraldehyde3-phosphate + Phosphate <=> NADH + 1,3-Bisphospho-D-glycerate + H+  (cytosol)
   Genes: sau:SA0727 or sau:SA1510

15. 3-PGK, EC 2.7.2.3
   ATP + 3-Phosphoglycerate <=> ADP + 1,3-Bisphospho-D-glycerate  (cytosol)
   Genes: sau:SA0728

16. ATP:alpha-D-glucose 6-phosphotransferase, EC 2.7.1.1, 2.7.1.2
   ATP + ALPHA-D-GLUCOSE <=> ADP + H+ + 6-O-phosphonato-alpha-D-glucopyranose  (cytosol)
   Genes: mtim:DIR46_18455 or mnr:ACZ75_24340 or bkw:BkAM31D_08240 or sam:MW1499 or hee:hmeg3_19115 or para:BTO02_05230

17. Phosphoglucomutase, EC 5.4.2.2, 5.4.2.5
   Glucose-1-phosphate <=> D-glucose-6-phosphate  (cytosol)
   Genes: sam:MW2411 or salx:SALLE_v1c03860

18. 2-Phospho-D-glycerate 2,3-phosphomutase, EC 5.4.2.1, 5.4.2.11, 5.4.2.12
   3-Phosphoglycerate <=> 2-Phospho-D-glycerate  (cytosol)
   Genes: sau:SA2204 or suj:SAA6159_00350 or seqi:A6J79_07920 or sah:SaurJH1_0816

19. 14-3-2-protein, EC 4.2.1.11
   2-Phospho-D-glycerate <=> Phosphoenolpyruvate + H2O  (cytosol)
   Genes: sau:SA0731

20. ATP:oxaloacetate carboxy-lyase (transphosphorylating), EC 4.1.1.49
   ATP + Oxaloacetate <=> ADP + CO2 + Phosphoenolpyruvate  (cytosol)
   Genes: sau:SA1609

21. ATP:pyruvate 2-O-phosphotransferase, EC 2.7.1.40
   ADP + Phosphoenolpyruvate + H+ <=> ATP + Pyruvate  (cytosol)
   Genes: sau:SA1520

22. pyruvate dehydrogenase E1 component alpha subunit, EC 1.2.4.1, 2.2.1.6, 4.1.1.1
   Pyruvate + TPP + H+ => 2-Hydroxyethyl-ThPP + CO2  (cytosol)
   Genes: sau:SA0944 or suz:MS7_2066 or sau:SA0943-1 or suj:SAA6159_02119 or sau:SA1860

23. 2-(alpha-Hydroxyethyl)thiamine diphosphate:lipoamide, EC 1.2.4.1
   Lipoamide + 2-Hydroxyethyl-ThPP <=> TPP + S-Acetyldihydrolipoamide  (cytosol)
   Genes: sau:SA0944 or sau:SA0943-1

24. DIHYDLIPACETRANS-RXN, EC 2.3.1.12
   Acetyl-CoA + Dihydrolipoamide <=> CoA + S-Acetyldihydrolipoamide  (cytosol)
   Genes: sam:MW0978

25. pyruvate synthase, EC 1.2.7.-, 1.2.7.1
   2 Oxidizedferredoxin + CoA + Pyruvate <=> 2 Reducedferredoxin + CO2 + Acetyl-CoA + H+  (cytosol)
   Genes: sau:SA1131 or sau:SA1132

26. (S)-Lactate:NAD+ oxidoreductase, EC 1.1.1.27
   NAD + L-Lactate <=> NADH + Pyruvate + H+  (cytosol)
   Genes: sau:SA0232 or sam:MW2521

27. ALCOHOL-DEHYDROG-RXN, EC 1.1.1.1, 1.1.1.71
   Ethanol + NAD <=> NADH + H+ + Acetaldehyde  (cytosol)
   Genes: sah:SaurJH1_0643 or ene:ENT_01630 or reh:H16_B1699 or sau:SA0143

28. Aldehyde Dehydrogenase, Putative (Aldh), EC 1.2.1.3, 1.2.1.5
   Acetaldehyde + H2O + NAD <=> NADH + Acetate + 2 H+  (cytosol)
   Genes: sau:SA1924 or sue:SAOV_2023 or sau:SA0162

29. Acetyl-Coa Synthetase, EC 6.2.1.1
   ATP + CoA + Acetate => PPi + AMP + Acetyl-CoA + H+  (cytosol)
   Genes: lok:Loa_02491 or sae:NWMN_2506 or sau:SA1554

30. Enzyme N6-(Dihydrolipoyl)Lysine:Nad+ Oxidoreductase; Dihydrolipoyl Dehydrogenase, EC 1.8.1.4
   NAD + Dihydrolipoamide-E <=> NADH + H+ + Enzyme N6-(lipoyl)lysine  (cytosol)
   Genes: sau:SA0946 or sau:SA1349

31. Aldose 1-epimerase, EC 5.1.3.3
   D-Glucose <=> beta-D-Glucose  (cytosol)
   Genes: sam:MW2258